Path2Models BMID000000142632: Biotin metabolism
Organism: Haemophilus influenzae (strain R2846 / 12)
17 reactions and 12 genes.
The model assigns no subsystems; reactions are grouped by the KEGG pathway of their KEGG reaction, so a group may be only a fragment of its pathway. Arrows are two-way because the pipeline did not curate directions.

1. Biotinyl-5'-AMP:apo-[carboxylase] ligase (AMP-forming), EC 6.3.4.10, 6.3.4.11, 6.3.4.15, 6.3.4.9
   H(+) + AMP + Holo-[carboxylase] <=> biotinyl-5'-AMP + Apo-[carboxylase]  (intracellular)
   Genes: R2846_0380

2. biotin:CoA ligase (AMP-forming), EC 6.2.1.11, 6.3.4.10, 6.3.4.11, 6.3.4.15, 6.3.4.9
   H(+) + ATP + biotin <=> diphosphate(3-) + biotinyl-5'-AMP  (intracellular)
   Genes: R2846_0380

3. 7,8-Diaminononanoate:carbon-dioxide cyclo-ligase, EC 6.3.3.3
   3 H(+) + dethiobiotin(1-) + ADP + phosphate <=> 7,8-diaminononanoate cation + CO(2) + ATP  (intracellular)
   Genes: R2846_0925 or R2846_1025

4. 6-Carboxyhexanoyl-CoA:L-alanine C-carboxyhexanoyltransferase (decarboxylating), EC 2.3.1.47
   H(+) + L-alanine zwitterion + pimeloyl-CoA(5-) <=> 8-amino-7-oxononanoic acid zwitterion + CoA + CO(2)  (intracellular)
   Genes: R2846_1028

5. S-Adenosyl-L-methionine:8-amino-7-oxononanoate aminotransferase, EC 2.6.1.62
   8-amino-7-oxononanoic acid zwitterion + S-adenosyl-L-methionine <=> 7,8-diaminononanoate cation + S-adenosyl-4-methylthio-2-oxobutanoate  (intracellular)
   Genes: R2846_1029

6. RXN-11484.c, EC 2.3.1.47
   8-amino-7-oxononanoic acid zwitterion + CO(2) + holo-[acyl-carrier protein] <=> Pimelyl-[acyl-carrier protein] + L-alanine zwitterion  (intracellular)
   Genes: R2846_1028

7. pimelyl-[acyl-carrier protein] methyl ester hydrolase, EC 3.1.1.85
   Pimelyl-[acyl-carrier protein] + methanol <=> Pimelyl-[acyl-carrier protein] methyl ester + H2O  (intracellular)
   Genes: R2846_1027

8. pimelyl-[acyl-carrier protein]-methyl-ester:NADP+ oxidoreductase, EC 1.3.1.10
   H(+) + NADPH + Enoylpimeloyl-[acp] methyl ester <=> Pimelyl-[acyl-carrier protein] methyl ester + NADP(+)  (intracellular)
   Genes: R2846_0663

9. 3-hydroxyglutaryl-[acp]-methyl-ester:NADP+ oxidoreductase, EC 1.1.1.100
   H(+) + NADPH + 3-Ketoglutaryl-[acp] methyl ester <=> NADP(+) + 3-Hydroxyglutaryl-[acp] methyl ester  (intracellular)
   Genes: R2846_0482

10. 3-hydroxyglutaryl-[acp]-methyl-ester hydro-lyase, EC 4.2.1.59
   H2O + Enoylglutaryl-[acp] methyl ester <=> 3-Hydroxyglutaryl-[acp] methyl ester  (intracellular)
   Genes: R2846_1274

11. glutaryl-[acp]-methyl-ester:NADP+ oxidoreductase, EC 1.3.1.10
   H(+) + NADPH + Enoylglutaryl-[acp] methyl ester <=> NADP(+) + Glutaryl-[acp] methyl ester  (intracellular)
   Genes: R2846_0663

12. glutaryl-[acp]-methyl-ester:malonyl-[acyl-carrier protein] C-acyltransferase (decarboxylating), EC 2.3.1.179, 2.3.1.41
   CO(2) + holo-[acyl-carrier protein] + 3-Ketopimeloyl-[acp] methyl ester <=> carboxyacetyl-[acyl-carrier protein] + Glutaryl-[acp] methyl ester  (intracellular)
   Genes: R2846_1008

13. S-adenosyl-L-methionine:malonyl-CoA O-methyltransferase, EC 2.1.1.197
   H(+) + S-adenosyl-L-homocysteine + Malonyl-[acp] methyl ester <=> S-adenosyl-L-methionine + carboxyacetyl-[acyl-carrier protein]  (intracellular)
   Genes: R2846_1026

14. dethiobiotin:sulfur sulfurtransferase, EC 2.8.1.6
   2 H(+) + dethiobiotin(1-) + 2 S-adenosyl-L-methionine + 2 e(-) + a sulfur acceptor <=> biotin + 2 5'-deoxyadenosine + 2 L-methionine zwitterion  (intracellular)
   Genes: R2846_1301

15. malonyl-[acyl-carrier protein]-methyl-ester:malonyl-[acyl-carrier protein] C-acyltransferase, EC 2.3.1.179, 2.3.1.41
   CO(2) + holo-[acyl-carrier protein] + 3-Ketoglutaryl-[acp] methyl ester <=> carboxyacetyl-[acyl-carrier protein] + Malonyl-[acp] methyl ester  (intracellular)
   Genes: R2846_1008

16. 3-hydroxypimeloyl-[acp]-methyl-ester:NADP+ oxidoreductase, EC 1.1.1.100
   H(+) + NADPH + 3-Ketopimeloyl-[acp] methyl ester <=> NADP(+) + 3-Hydroxypimeloyl-[acp] methyl ester  (intracellular)
   Genes: R2846_0482

17. 3-hydroxypimeloyl-[acp]-methyl-ester hydro-lyase, EC 4.2.1.59
   H2O + Enoylpimeloyl-[acp] methyl ester <=> 3-Hydroxypimeloyl-[acp] methyl ester  (intracellular)
   Genes: R2846_1274